One subsystem of EMBL GEMs Brevundimonas subvibrioides ATCC 15264, a genome-scale metabolic model of Brevundimonas subvibrioides ATCC 15264: 3 reactions and 2 genes.
The model file names no subsystems; reactions are grouped by the subsystem or pathway that their identifiers have in BiGG, VMH, KEGG or MetaCyc, so a group may be only a fragment of its pathway.

- Acetyl-CoA + H2O + 2,3,4,5-Tetrahydrodipicolinate => CoA + N-Acetyl-L-2-amino-6-oxopimelate in the cytosol. L-2,3,4,5-tetrahydrodipicolinate N2-acetyltransferase (EC 2.3.1.89), encoded by WP_013267924.1.
- L-Glutamate + N-Acetyl-L-2-amino-6-oxopimelate <=> 2-Oxoglutarate + N6-Acetyl-LL-2,6-diaminoheptanedioate in the cytosol. E N-acetyl-L,L-diaminopimelate aminotransferase (EC 2.6.1.-), encoded by WP_041761741.1.
- H2O + N6-Acetyl-LL-2,6-diaminoheptanedioate <=> LL-2,6-Diaminoheptanedioate + Acetate in the cytosol. N-acetyl-L,L-diaminopimelate deacetylase (EC 3.5.1.47), no gene assigned.

Genes: WP_041761741.1, WP_013267924.1

Subsystem: Lysine biosynthesis